AGORA2 Campylobacter coli 59 2, a genome-scale metabolic model of Campylobacter coli 59 2: subsystems with one or two reactions

Benzoate degradation
1. 4-oxalocrotonate tautomerase, EC 5.3.2.6
   2-Hydroxymuconate <=> 4-Oxalocrotonate  (cytosol)
   Genes: CCO6_RS07635
2. 4-carboxymuconolactone decarboxylase, EC 4.1.1.44
   2-Carboxy-2,5-dihydro-5-oxofuran-2-acetate + H+ => 5-Oxo-4,5-dihydrofuran-2-acetate + CO2  (cytosol)
   Genes: trpC

Butanoate metabolism
1. 2-hydroxyglutarate dehydrogenase, EC 1.1.99.2
   2-Oxoglutarate + H+ + NADH <=> 2-hydroxyglutarate + NAD+  (cytosol)
   Genes: serA

Toluene degradation
1. (3S)-3-Hydroxyacyl-CoA:NAD+ oxidoreductase
   (Hydroxymethylphenyl)succinyl-CoA + NAD+ <=> Benzoylsuccinyl-CoA + H+ + NADH  (cytosol)
   Genes: WP_002782231.1
2. 4-Carboxymethyl-4-methylbut-2-en-1,4-olide methylmutase
   4-Methylmuconolactone <=> 3-Methylmuconolactone  (cytosol)
   Genes: WP_002784218.1

Aminobenzoate degradation
1. 4 hydroxybenzoate carboxy lyase phenol forming
   4-hydroxybenzoate + H+ <=> CO2 + Phenol  (cytosol)
   Genes: WP_002819214.1 or CCO6_RS05530 or FOC43_RS03415
2. Acylamide aminohydrolase, EC 3.5.1.4
   Benzamide + H2O => benzoate + Ammonium  (cytosol)
   Genes: CCO6_RS03875 or CCO6_RS07475

Plant polysaccharide degradation
1. UDP-apiose:apigenin 7-O-beta-D-glucoside 2-O-beta-D-apiofuranosyltransferase
   Apigenin 7-O-beta-D-glucoside + UDP-apiose <=> Apigenin 7-O-[beta-D-apiosyl-(1->2)-beta-D-glucoside] + H+ + UDP  (cytosol)
   Genes: CCO6_RS03765

Steroid metabolism
1. Acetyl-CoA:cortisol O-acetyltransferase
   Acetyl-CoA + cortisol <=> CoA + Hydrocortisone acetate  (cytosol)
   Genes: cysE
2. 3alpha,7alpha,24-trihydroxy-5beta-cholestanoyl-CoA oxidoreductase (NAD)
   25(S)-trihydroxycoprostanoyl-CoA + NAD+ <=> 3a,7a-Dihydroxy-5b-24-oxocholestanoyl-CoA + H+ + NADH  (cytosol)
   Genes: WP_002782231.1

Nucleotide salvage pathway
1. Adenine Phosphoribosyltransferase, EC 2.4.2.7, 2.4.2.8
   Adenine + 5-Phospho-alpha-D-ribose 1-diphosphate => AMP + Diphosphate  (cytosol)
   Genes: CCO6_RS06195 or apt
2. uracil phosphoribosyltransferase, EC 2.4.2.9
   5-Phospho-alpha-D-ribose 1-diphosphate + uracil => Diphosphate + UMP  (cytosol)
   Genes: unknown gene and (WP_002786098.1 or CCO6_RS04320)

Transport, extracellular
1. Benzamide diffusion extracellular to periplasm
   Benzamide [extracellular space] <=> Benzamide [periplasm]

C5-branched dibasic acid metabolism
1. (3S)-citryl-CoA oxaloacetate-lyase (acetyl-CoA-forming)
   (3S)-Citryl-CoA <=> Acetyl-CoA + H+ + Oxaloacetate  (cytosol)
   Genes: mltG or CCO6_RS03585

Squalene and cholesterol synthesis
1. Diphosphomevalonate Decarboxylase, Cytosol
   (R)-5-Diphosphomevalonate + ATP => ADP + CO2 + Isopentenyl diphosphate + phosphate  (cytosol)
   Genes: WP_002780202.1
2. (2E,6E)-farnesyl-diphosphate diphosphate-lyase(alpha-farnesene-forming)
   Farnesyl diphosphate <=> alpha-Farnesene + Diphosphate  (cytosol)
   Genes: CCO6_RS05960 or WP_002785768.1

Starch and sucrose metabolism
1. Glucose-1-phosphate cytidylyltransferase (EC 2.7.7.33)
   CTP + D-Glucose 1-phosphate + H+ <=> CDPglucose + Diphosphate  (cytosol)
   Genes: CCO6_RS07170 or WP_002844809.1
2. Sucrose:sucrose 1F-beta-D-fructosyltransferase
   2 Sucrose <=> 1F-beta-D-Fructosylsucrose + D-glucose  (cytosol)
   Genes: FOC43_RS06360 or CCO6_RS01430 or FOC43_RS00735

tRNA Charging
1. glutamyl-tRNA reductase, EC 1.2.1.70
   L-Glutamyl-tRNA(Glu) + H+ + NADPH => L-Glutamate 1-semialdehyde + NADP+ + tRNA (Glu)  (cytosol)
   Genes: CCO6_RS03005 or WP_002818917.1
2. Glutamyl-tRNA synthetase, EC 6.1.1.17
   ATP + L-glutamate + tRNA (Glu) => AMP + L-Glutamyl-tRNA(Glu) + Diphosphate  (cytosol)
   Genes: CCO6_RS04330

Histone phosphorylation
1. [Protein]-L-serine epimerase
   Protein serine <=> [Protein]-D-serine  (cytosol)
   Genes: CCO6_RS05870 or murI
2. ATP:protein-L-histidine N(pi)-phosphotransferase
   ATP + Protein histidine => ADP + H+ + Protein N-pros-phosphohistidine  (cytosol)
   Genes: CCO6_RS04020 or WP_002814330.1

Nicotine degradation
1. Methylitaconate delta2-delta3-isomerase
   Methylitaconate <=> 2,3-Dimethylmaleate  (cytosol)
   Genes: WP_002818852.1

Limonene and pinene degradation
1. cis-2-Methyl-5-isopropylhexa-2,5-dienal dehydrogenase
   cis-2-Methyl-5-isopropylhexa-2,5-dienal + H2O + NAD+ <=> cis-2-Methyl-5-isopropylhexa-2,5-dienoic acid + 2 H+ + NADH  (cytosol)
   Genes: CCO6_RS06400 or WP_002783302.1
2. trans-2-Methyl-5-isopropylhexa-2,5-dienal dehydrogenase
   H2O + NAD+ + trans-2-Methyl-5-isopropylhexa-2,5-dienal <=> 2 H+ + NADH + trans-2-Methyl-5-isopropylhexa-2,5-dienoic acid  (cytosol)
   Genes: CCO6_RS06400 or WP_002783302.1

Naphthalene degradation
1. Spore photoproduct lyase (EC 4.1.99.-)
   2-Methylnaphthalene + Fumarate => Naphthyl-2-methyl-succinic acid  (cytosol)
   Genes: FOC43_RS01160

Cyanoamino acid metabolism
1. (Z)-phenylacetaldehyde-oxime hydro-lyase
   (Z)-Phenylacetaldehyde oxime <=> Benzyl cyanide + H2O  (cytosol)
   Genes: CCO6_RS06295 or WP_002786429.1

Oxidative phosphorylation
1. Inorganic Diphosphatase, EC 3.6.1.1
   H2O + Diphosphate => H+ + 2 phosphate  (cytosol)
   Genes: CCO6_RS04200 or ppa

Carbon fixation in photosynthetic organisms
1. Sedoheptulose 1,7-bisphosphate 1-phosphohydrolase
   H2O + Sedoheptulose 1,7-bisphosphate => phosphate + Sedoheptulose 7-phosphate  (cytosol)
   Genes: CCO6_RS08160

Isoquinoline alkaloid biosynthesis
1. S-Adenosyl-L-methionine:unsaturated-phospholipid methyltransferase
   S-Adenosyl-L-methionine + Phospholipid olefinic fatty acid <=> S-Adenosyl-L-homocysteine + H+ + Phospholipid methylene fatty acid  (cytosol)
   Genes: CCO6_RS07980

Selenoamino acid metabolism
1. Selenate Adenylyltransferase, EC 2.7.7.4
   ATP + H+ + selenate => Adenylylselenate + Diphosphate  (cytosol)
   Genes: WP_002818833.1
2. Selenophosphate Synthase, EC 2.7.9.3
   ATP + H2O + Selenide => AMP + phosphate + Selenophosphate  (cytosol)
   Genes: CCO6_RS02400

Bile acid synthesis
1. Alcohol Dehydrogenase Bile Acid Biosynthesis
   NAD+ + 5beta-cholestane-3alpha,7alpha,26-triol <=> H+ + NADH + 3alpha,7alpha-dihydroxy-5beta-cholestan-26-al  (cytosol)
   Genes: CCO6_RS02025 or WP_002782240.1